2420309.3 (emmamglass/PATHGENN): Fatty Acid Degradation
Organism: Streptococcus sp. FDAARGOS_521
4 reactions and 7 genes.
The model file names no subsystems; reactions are grouped by the subsystem or pathway that their identifiers have in BiGG, VMH, KEGG or MetaCyc, so a group may be only a fragment of its pathway.
The model names genes by KEGG entries, such as dex:HWD60_13890. These are probably homologs, not this organism's own genes.

1. Probable Enoyl-Coa Hydratase/Isomerase, EC 4.2.1.-, 4.2.1.17, 4.2.1.55
   Crotonyl-CoA + H2O <=> (S)-3-Hydroxybutyryl-CoA  (cytosol)
   Genes: dex:HWD60_13890

2. Long-Chain-3-Hydroxyacyl-Coa Dehydrogenase, EC 1.1.1.211, 1.1.1.35
   NAD + (S)-3-Hydroxybutyryl-CoA <=> NADH + H+ + Acetoacetyl-CoA  (cytosol)
   Genes: sag:SAG1673

3. Acetyl-Coa C-Acyltransferase, Putative / 3-Ketoacyl-Coa Thiolase, Putative, EC 2.3.1.9
   2 Acetyl-CoA <=> Acetoacetyl-CoA + CoA  (cytosol)
   Genes: sag:SAG0466

4. primary_alcohol:NAD+ oxidoreductase, EC 1.1.1.1, 1.1.1.71
   1-Alcohol + NAD <=> RCHO + NADH + H+  (cytosol)
   Genes: sag:SAG0053 or std:SPPN_10495 or sag:SAG0428 or sag:SAG0054

Genes: dex:HWD60_13890, sag:SAG0053, std:SPPN_10495, sag:SAG0428, sag:SAG0054, sag:SAG0466, sag:SAG1673